Pathway: Monobactam biosynthesis - Bacillus anthracis A16
KEGG pathway bant00261
Organism: Bacillus anthracis A16 (Prokaryotes > Bacteria > Bacilli > Bacillus)
Projected from a reference pathway through KEGG orthologs, so not all of it need apply to this organism.
Only part of this genome's gene assignments is listed here.
Class: Metabolism > Biosynthesis of other secondary metabolites

Reactions:
- L-4-Hydroxyphenylglycine + L-Arginine + L-Serine => Nocardicin G. 5 ATP + 3 L-4-Hydroxyphenylglycine + L-Arginine + L-Serine + H2O <=> 5 AMP + 5 Diphosphate + Nocardicin G + L-4-Hydroxyphenylglycyl-L-arginine (R10880). Catalysed by MbtH protein: A16_24060.
- L-Aspartate => 4-Phospho-L-aspartate. ATP + L-Aspartate <=> ADP + 4-Phospho-L-aspartate (R00480, EC 2.7.2.4). Catalysed by aspartate kinase: A16_18500, A16_39440.
- Sulfate => Adenylyl sulfate. ATP + Sulfate <=> Diphosphate + Adenylyl sulfate (R00529, EC 2.7.7.4). Catalysed by sulfate adenylyltransferase: A16_14880.
- Pyruvate + L-Aspartate 4-semialdehyde => (2S,4S)-4-Hydroxy-2,3,4,5-tetrahydrodipicolinate. L-Aspartate 4-semialdehyde + Pyruvate <=> (2S,4S)-4-Hydroxy-2,3,4,5-tetrahydrodipicolinate + H2O (R10147, EC 4.3.3.7). Catalysed by 4-hydroxy-tetrahydrodipicolinate synthase: A16_28650, A16_39430.
- (2S,4S)-4-Hydroxy-2,3,4,5-tetrahydrodipicolinate => 2,3,4,5-Tetrahydrodipicolinate. 2,3,4,5-Tetrahydrodipicolinate + NAD+ + H2O <=> (2S,4S)-4-Hydroxy-2,3,4,5-tetrahydrodipicolinate + NADH + H+ (R04198, EC 1.17.1.8). Catalysed by 4-hydroxy-tetrahydrodipicolinate reductase: A16_15970.
- (2S,4S)-4-Hydroxy-2,3,4,5-tetrahydrodipicolinate => 2,3,4,5-Tetrahydrodipicolinate. 2,3,4,5-Tetrahydrodipicolinate + NADP+ + H2O <=> (2S,4S)-4-Hydroxy-2,3,4,5-tetrahydrodipicolinate + NADPH + H+ (R04199, EC 1.17.1.8). Catalysed by 4-hydroxy-tetrahydrodipicolinate reductase: A16_15970.

Other genes on the map:
- A16_24680: aspartate-semialdehyde dehydrogenase [K00133; EC 1.2.1.11]
- A16_39450: aspartate-semialdehyde dehydrogenase [K00133; EC 1.2.1.11]
